One subsystem of bin6_SPAdes_re-assembly_contigs.fa_assembly.RAST.mdl (vicru93/Community-scale-metabolic-modelling-in-AD), a genome-scale metabolic model of an organism or community that the file does not name: 30 reactions and 12 genes.
The model file names no subsystems; reactions are grouped by the subsystem or pathway that their identifiers have in BiGG, VMH, KEGG or MetaCyc, so a group may be only a fragment of its pathway.

reaction | equation | compartment | EC | gene rule | PMID
CDP-diacylglycerol synthetase (n-C14:1) | CTP + 1,2-ditetradec-7-enoyl-sn-glycerol 3-phosphate → PPi + H+ + CDP-1,2-ditetradec-7-enoylglycerol | cytosol | 2.7.7.41 | bin6_SPAdes_re-assembly_contigs.fa_assembly.RAST.CDS.1937 and bin6_SPAdes_re-assembly_contigs.fa_assembly.RAST.CDS.1937_mRNA | -
Phosphatidylserine syntase (n-C14:1) | L-Serine + CDP-1,2-ditetradec-7-enoylglycerol → CMP + 2 H+ + phosphatidylserine ditetradec-7-enoyl | cytosol | 2.7.8.8 | bin6_SPAdes_re-assembly_contigs.fa_assembly.RAST.CDS.458 and bin6_SPAdes_re-assembly_contigs.fa_assembly.RAST.CDS.458_mRNA | -
Phosphatidylserine decarboxylase (n-C14:1) | 2 H+ + phosphatidylserine ditetradec-7-enoyl → CO2 + phosphatidylethanolamine ditetradec-7-enoyl | cytosol | 4.1.1.65 | bin6_SPAdes_re-assembly_contigs.fa_assembly.RAST.CDS.1936 and bin6_SPAdes_re-assembly_contigs.fa_assembly.RAST.CDS.1936_mRNA | -
sn-Glycerol-3-phosphate:NADP+ 2-oxidoreductase | NADP + Glycerol-3-phosphate ⇌ NADPH + H+ + Glycerone-phosphate | cytosol | 1.1.1.94 | bin6_SPAdes_re-assembly_contigs.fa_assembly.RAST.CDS.933_mRNA and bin6_SPAdes_re-assembly_contigs.fa_assembly.RAST.CDS.933 | -
sn-Glycerol-3-phosphate:NAD+ 2-oxidoreductase | NAD + Glycerol-3-phosphate ⇌ NADH + H+ + Glycerone-phosphate | cytosol | 1.1.1.8, 1.1.1.94 | bin6_SPAdes_re-assembly_contigs.fa_assembly.RAST.CDS.933_mRNA and bin6_SPAdes_re-assembly_contigs.fa_assembly.RAST.CDS.933 | -
CDP-diacylglycerol synthetase (n-C18:0) | CTP + 1,2-dioctadecanoyl-sn-glycerol 3-phosphate → PPi + H+ + CDP-1,2-dioctadecanoylglycerol | cytosol | 2.7.7.41 | bin6_SPAdes_re-assembly_contigs.fa_assembly.RAST.CDS.1937 and bin6_SPAdes_re-assembly_contigs.fa_assembly.RAST.CDS.1937_mRNA | -
Phosphatidylserine syntase (n-C18:0) | L-Serine + CDP-1,2-dioctadecanoylglycerol → CMP + 2 H+ + phosphatidylserine dioctadecanoyl | cytosol | 2.7.8.8 | bin6_SPAdes_re-assembly_contigs.fa_assembly.RAST.CDS.458 and bin6_SPAdes_re-assembly_contigs.fa_assembly.RAST.CDS.458_mRNA | -
Phosphatidylserine decarboxylase (n-C18:0) | 2 H+ + phosphatidylserine dioctadecanoyl → CO2 + phosphatidylethanolamine dioctadecanoyl | cytosol | 4.1.1.65 | bin6_SPAdes_re-assembly_contigs.fa_assembly.RAST.CDS.1936 and bin6_SPAdes_re-assembly_contigs.fa_assembly.RAST.CDS.1936_mRNA | -
Phosphatidylglycerol synthase (n-C18:0) | Glycerol-3-phosphate + CDP-1,2-dioctadecanoylglycerol → CMP + Phosphatidylglycerophosphate dioctadecanoyl | cytosol | 2.7.8.5 | - | -
phosphatidylglycerol phosphate phosphatase (n-C18:0) | Phosphatidylglycerophosphate dioctadecanoyl + H2O → Phosphate + H+ + Phosphatidylglycerol dioctadecanoyl | cytosol | 3.1.3.27 | - | -
CDP-diacylglycerol synthetase (n-C12:0) | CTP + 1,2-didodecanoyl-sn-glycerol 3-phosphate → PPi + H+ + CDP-1,2-didodecanoylglycerol | cytosol | 2.7.7.41 | bin6_SPAdes_re-assembly_contigs.fa_assembly.RAST.CDS.1937 and bin6_SPAdes_re-assembly_contigs.fa_assembly.RAST.CDS.1937_mRNA | -
Phosphatidylserine syntase (n-C12:0) | L-Serine + CDP-1,2-didodecanoylglycerol → CMP + 2 H+ + phosphatidylserine didodecanoyl | cytosol | 2.7.8.8 | bin6_SPAdes_re-assembly_contigs.fa_assembly.RAST.CDS.458 and bin6_SPAdes_re-assembly_contigs.fa_assembly.RAST.CDS.458_mRNA | -
Phosphatidylserine decarboxylase (n-C12:0) | 2 H+ + phosphatidylserine didodecanoyl → CO2 + phosphatidylethanolamine didodecanoyl | cytosol | 4.1.1.65 | bin6_SPAdes_re-assembly_contigs.fa_assembly.RAST.CDS.1936 and bin6_SPAdes_re-assembly_contigs.fa_assembly.RAST.CDS.1936_mRNA | -
glycerol-3-phosphate acyltransferase (C12:0) | Glycerol-3-phosphate + Dodecanoyl-ACP → ACP + 1-dodecanoyl-sn-glycerol 3-phosphate | cytosol | 2.3.1.15 | bin6_SPAdes_re-assembly_contigs.fa_assembly.RAST.CDS.806 and bin6_SPAdes_re-assembly_contigs.fa_assembly.RAST.CDS.806_mRNA | -
apolipoprotein N-acyltransferase (phosphatidylglycerol, periplasm) | applipoprotein + Phosphatidylglycerol dihexadecanoyl ⇌ H+ + Lipoprotein + 2-Acyl-sn-glycero-3-phosphoglycerol hexadecanoyl | cytosol | - | bin6_SPAdes_re-assembly_contigs.fa_assembly.RAST.CDS.5_mRNA and bin6_SPAdes_re-assembly_contigs.fa_assembly.RAST.CDS.5 | -
apolipoprotein N-acyltransferase (phosphatidylethanolamine, periplasm) | applipoprotein + phosphatidylethanolamine dihexadecanoyl ⇌ H+ + Lipoprotein + 2-Acyl-sn-glycero-3-phosphoethanolamine (n-C16:0) | cytosol | - | bin6_SPAdes_re-assembly_contigs.fa_assembly.RAST.CDS.5_mRNA and bin6_SPAdes_re-assembly_contigs.fa_assembly.RAST.CDS.5 | -
CDP-diacylglycerol synthetase (n-C16:1) | CTP + 1,2-dihexadec-9-enoyl-sn-glycerol 3-phosphate → PPi + H+ + CDP-1,2-dihexadec-9-enoylglycerol | cytosol | 2.7.7.41 | bin6_SPAdes_re-assembly_contigs.fa_assembly.RAST.CDS.1937 and bin6_SPAdes_re-assembly_contigs.fa_assembly.RAST.CDS.1937_mRNA | -
Phosphatidylserine syntase (n-C16:1) | L-Serine + CDP-1,2-dihexadec-9-enoylglycerol → CMP + 2 H+ + phosphatidylserine dihexadec-9-enoyl | cytosol | 2.7.8.8 | bin6_SPAdes_re-assembly_contigs.fa_assembly.RAST.CDS.458 and bin6_SPAdes_re-assembly_contigs.fa_assembly.RAST.CDS.458_mRNA | -
Phosphatidylserine decarboxylase (n-C16:1) | 2 H+ + phosphatidylserine dihexadec-9-enoyl → CO2 + phosphatidylethanolamine dihexadec-9enoyl | cytosol | 4.1.1.65 | bin6_SPAdes_re-assembly_contigs.fa_assembly.RAST.CDS.1936 and bin6_SPAdes_re-assembly_contigs.fa_assembly.RAST.CDS.1936_mRNA | -
CDP-diacylglycerol synthetase (n-C18:1) | CTP + 1,2-dioctadec-11-enoyl-sn-glycerol 3-phosphate → PPi + H+ + CDP-1,2-dioctadec-11-enoylglycerol | cytosol | 2.7.7.41 | bin6_SPAdes_re-assembly_contigs.fa_assembly.RAST.CDS.1937 and bin6_SPAdes_re-assembly_contigs.fa_assembly.RAST.CDS.1937_mRNA | -
Phosphatidylserine syntase (n-C18:1) | L-Serine + CDP-1,2-dioctadec-11-enoylglycerol → CMP + 2 H+ + phosphatidylserine dioctadec-11-enoyl | cytosol | 2.7.8.8 | bin6_SPAdes_re-assembly_contigs.fa_assembly.RAST.CDS.458 and bin6_SPAdes_re-assembly_contigs.fa_assembly.RAST.CDS.458_mRNA | -
Phosphatidylserine decarboxylase (n-C18:1) | 2 H+ + phosphatidylserine dioctadec-11-enoyl → CO2 + phosphatidylethanolamine dioctadec-11-enoyl | cytosol | 4.1.1.65 | bin6_SPAdes_re-assembly_contigs.fa_assembly.RAST.CDS.1936 and bin6_SPAdes_re-assembly_contigs.fa_assembly.RAST.CDS.1936_mRNA | -
CDP-diacylglycerol synthetase (n-C16:0) | CTP + 1,2-dihexadecanoyl-sn-glycerol 3-phosphate → PPi + H+ + CDP-1,2-dihexadecanoylglycerol | cytosol | 2.7.7.41 | bin6_SPAdes_re-assembly_contigs.fa_assembly.RAST.CDS.1937 and bin6_SPAdes_re-assembly_contigs.fa_assembly.RAST.CDS.1937_mRNA | -
Phosphatidylserine syntase (n-C16:0) | L-Serine + CDP-1,2-dihexadecanoylglycerol → CMP + 2 H+ + phosphatidylserine dihexadecanoyl | cytosol | 2.7.8.8 | bin6_SPAdes_re-assembly_contigs.fa_assembly.RAST.CDS.458 and bin6_SPAdes_re-assembly_contigs.fa_assembly.RAST.CDS.458_mRNA | -
Phosphatidylserine decarboxylase (n-C16:0) | 2 H+ + phosphatidylserine dihexadecanoyl → CO2 + phosphatidylethanolamine dihexadecanoyl | cytosol | 4.1.1.65 | bin6_SPAdes_re-assembly_contigs.fa_assembly.RAST.CDS.1936 and bin6_SPAdes_re-assembly_contigs.fa_assembly.RAST.CDS.1936_mRNA | -
glycerol-3-phosphate acyltransferase (C14:1) | 2 H+ + Glycerol-3-phosphate + Tetradecenoyl-ACP → ACP + 1-tetradec-7-enoyl-sn-glycerol 3-phosphate | cytosol | 2.3.1.15 | bin6_SPAdes_re-assembly_contigs.fa_assembly.RAST.CDS.806 and bin6_SPAdes_re-assembly_contigs.fa_assembly.RAST.CDS.806_mRNA | -
glycerol-3-phosphate acyltransferase (C16:0) | 2 H+ + Glycerol-3-phosphate + Palmitoyl-ACP → ACP + 1-hexadecanoyl-sn-glycerol 3-phosphate | cytosol | 2.3.1.15 | bin6_SPAdes_re-assembly_contigs.fa_assembly.RAST.CDS.806 and bin6_SPAdes_re-assembly_contigs.fa_assembly.RAST.CDS.806_mRNA | -
CDP-diacylglycerol synthetase (n-C14:0) | CTP + 1,2-ditetradecanoyl-sn-glycerol 3-phosphate → PPi + H+ + CDP-1,2-ditetradecanoylglycerol | cytosol | 2.7.7.41 | bin6_SPAdes_re-assembly_contigs.fa_assembly.RAST.CDS.1937 and bin6_SPAdes_re-assembly_contigs.fa_assembly.RAST.CDS.1937_mRNA | -
Phosphatidylserine syntase (n-C14:0) | L-Serine + CDP-1,2-ditetradecanoylglycerol → CMP + 2 H+ + phosphatidylserine ditetradecanoyl | cytosol | 2.7.8.8 | bin6_SPAdes_re-assembly_contigs.fa_assembly.RAST.CDS.458 and bin6_SPAdes_re-assembly_contigs.fa_assembly.RAST.CDS.458_mRNA | -
Phosphatidylserine decarboxylase (n-C14:0) | 2 H+ + phosphatidylserine ditetradecanoyl → CO2 + phosphatidylethanolamine ditetradecanoyl | cytosol | 4.1.1.65 | bin6_SPAdes_re-assembly_contigs.fa_assembly.RAST.CDS.1936 and bin6_SPAdes_re-assembly_contigs.fa_assembly.RAST.CDS.1936_mRNA | -

Genes: bin6_SPAdes_re-assembly_contigs.fa_assembly.RAST.CDS.1937, bin6_SPAdes_re-assembly_contigs.fa_assembly.RAST.CDS.1937_mRNA, bin6_SPAdes_re-assembly_contigs.fa_assembly.RAST.CDS.458, bin6_SPAdes_re-assembly_contigs.fa_assembly.RAST.CDS.458_mRNA, bin6_SPAdes_re-assembly_contigs.fa_assembly.RAST.CDS.1936, bin6_SPAdes_re-assembly_contigs.fa_assembly.RAST.CDS.1936_mRNA, bin6_SPAdes_re-assembly_contigs.fa_assembly.RAST.CDS.933_mRNA, bin6_SPAdes_re-assembly_contigs.fa_assembly.RAST.CDS.933, bin6_SPAdes_re-assembly_contigs.fa_assembly.RAST.CDS.5_mRNA, bin6_SPAdes_re-assembly_contigs.fa_assembly.RAST.CDS.5, bin6_SPAdes_re-assembly_contigs.fa_assembly.RAST.CDS.806, bin6_SPAdes_re-assembly_contigs.fa_assembly.RAST.CDS.806_mRNA

Subsystem: Glycerophospholipid metabolism